AGORA2 Escherichia coli DEC6D: Aminobenzoate degradation
Organism: Escherichia coli DEC6D
6 reactions and 8 genes.

- 4-hydroxybenzoate + H+ <=> CO2 + Phenol in the cytosol. 4 hydroxybenzoate carboxy lyase phenol forming, encoded by BC03_RS00995.
- 4-nitrophenyl phosphate(2-) + H2O => H+ + phosphate + 4-Hydroxynitrobenzene, p-Nitrophenol in the cytosol. 4-Nitrophenyl phosphate phosphohydrolase (EC 3.1.3.1, 3.1.3.2, 3.1.3.41), encoded by BC03_RS19435 or WP_000814403.1.
- anthranilate + ATP <=> N-Adenylylanthranilate + Diphosphate in the cytosol. ATP:anthranilate N-adenylyltransferase, encoded by BC03_RS20705.
- 4-Aminobenzoate + 2 H+ + NADPH + O2 => 4-Aminophenol + CO2 + H2O + NADP+ in the cytosol. 4-aminobenzoate,NADPH:oxygen oxidoreductase (1-hydroxylating, decarboxylating), encoded by BC03_RS00095 or WP_001175460.1.
- 4-Aminobenzoate + 2 H+ + NADH + O2 => 4-Aminophenol + CO2 + H2O + NAD+ in the cytosol. 4-aminobenzoate,NADH:oxygen oxidoreductase (1-hydroxylating, decarboxylating), encoded by BC03_RS00095 or WP_001175460.1.
- Benzamide + H2O => benzoate + Ammonium in the cytosol. Acylamide aminohydrolase (EC 3.5.1.4), encoded by BC03_RS20420 or BC03_RS26215.

Genes: BC03_RS00995, BC03_RS19435, WP_000814403.1, BC03_RS20705, BC03_RS00095, WP_001175460.1, BC03_RS20420, BC03_RS26215